173675.0 (lanl/friendlyNets): Reactions with no subsystem (part 1 of 2)
Organism: Sphingopyxis witflariensis
317 reactions and 246 genes.

1. FACOAL160(ISO) (rxn05250_c0), EC 6.2.1.3
   fa6 + ATP + CoA => AMP + fa6coa + PPi  (cytosol)
   Genes: WP_201791866.1 or WP_088472899.1 or WP_088472700.1 or WP_088472204.1 or WP_088473008.1 or WP_088474197.1 or WP_088471594.1 or WP_088474098.1 or WP_088472731.1 or WP_088471707.1 or WP_088470988.1 or WP_088473895.1 or WP_088473216.1 or WP_158213661.1 or WP_088472381.1 or WP_088473339.1

2. isohexadecanoyl-glycerol-3-phosphate O-acyltransferase (rxn10210_c0), EC 2.3.1.15
   Glycerol-3-phosphate + fa6coa => 1-isohexadecanoyl-sn-glycerol 3-phosphate + CoA  (cytosol)
   Genes: WP_088473413.1

3. [Acyl-carrier-protein] acetyltransferase (rxn05457_c0)
   Myristoyl-ACP + CoA <=> Myristoyl-CoA + ACP  (cytosol)
   Genes: WP_088471626.1 or WP_088472364.1

4. myristoyl-CoA hydrolase (rxn08441_c0), EC 3.1.2.2
   H2O + Myristoyl-CoA => CoA + H+ + Myristic acid  (cytosol)
   Genes: WP_237245822.1

5. Lysophospholipase L2 (2-acylglycerophosphoethanolamine, n-C14:0) (rxn08839_c0), EC 3.1.1.5
   2-Acyl-sn-glycero-3-phosphoethanolamine tetradecanoyl + H2O <=> Myristic acid + H+ + Glycerophosphoethanolamine  (cytosol)
   Genes: WP_088473411.1

6. Lysophospholipase L1 (2-acylglycerophosphoethanolamine, n-C16:1) (periplasm) (rxn08807_c0), EC 3.1.1.5
   1-Acyl-sn-glycero-3-phosphoethanolamine hexadec-9-enoyl + H2O <=> Glycerophosphoethanolamine + hexadecenoate + H+  (cytosol)
   Genes: WP_088473411.1

7. Lysophospholipase L2 (2-acylglycerophosphoethanolamine, n-C12:0) (rxn08838_c0), EC 3.1.1.5
   2-Acyl-sn-glycero-3-phosphoethanolamine dodecanoyl + H2O <=> H+ + Glycerophosphoethanolamine + ddca  (cytosol)
   Genes: WP_088473411.1

8. Lysophospholipase L1 (2-acylglycerophosphoethanolamine, n-C18:1) (periplasm) (rxn08809_c0), EC 3.1.1.5
   L-2-Lysophosphatidylethanolamine + H2O <=> H+ + Glycerophosphoethanolamine + octadecenoate  (cytosol)
   Genes: WP_088473411.1

9. Lysophospholipase L2 (2-acylglycerophosphoethanolamine, n-C16:0) (rxn08841_c0), EC 3.1.1.5
   2-Acyl-sn-glycero-3-phosphoethanolamine (n-C16:0) + H2O <=> Palmitate + H+ + Glycerophosphoethanolamine  (cytosol)
   Genes: WP_088473411.1

10. Lysophospholipase L1 (2-acylglycerophosphotidate, n-C16:0) (periplasm) (rxn08799_c0), EC 3.1.1.5
   1-hexadecanoyl-sn-glycerol 3-phosphate + H2O <=> 2 H+ + Glycerol-3-phosphate + Palmitate  (cytosol)
   Genes: WP_088473411.1

11. isopentadecanoyl-CDPdiacylglycerol:sn-glycerol-3-phosphate 3-phosphatidyltransferase (rxn10262_c0), EC 2.7.8.5
   Glycerol-3-phosphate + CDP-1,2-diisopentadecanoylglycerol <=> Diisopentadecanoylphosphatidylglycerophosphate + CMP  (cytosol)
   Genes: WP_088471308.1

12. anteisopentadecanoyl-glycerol-3-phosphate O-acyltransferase (rxn10209_c0), EC 2.3.1.15
   fa4coa + Glycerol-3-phosphate => 1-anteisopentadecanoyl-sn-glycerol 3-phosphate + CoA  (cytosol)
   Genes: WP_088473413.1

13. isoheptadecanoyl-glycerol-3-phosphate O-acyltransferase (rxn10205_c0), EC 2.3.1.15
   fa11coa + Glycerol-3-phosphate => 1-isoheptadecanoyl-sn-glycerol 3-phosphate + CoA  (cytosol)
   Genes: WP_088473413.1

14. Lysophospholipase L2 (2-acylglycerophosphotidate, n-C12:0) (rxn08817_c0), EC 3.1.1.5
   2-dodecanoyl-sn-glycerol 3-phosphate + H2O <=> ddca + 2 H+ + Glycerol-3-phosphate  (cytosol)
   Genes: WP_088473411.1

15. Lysophospholipase L1 (2-acylglycerophosphotidate, n-C12:0) (periplasm) (rxn08796_c0), EC 3.1.1.5
   1-dodecanoyl-sn-glycerol 3-phosphate + H2O <=> H+ + Glycerol-3-phosphate + ddca  (cytosol)
   Genes: WP_088473411.1

16. Lysophospholipase L2 (2-acylglycerophosphotidate, n-C18:1) (rxn08823_c0), EC 3.1.1.5
   2-octadec-11-enoyl-sn-glycerol 3-phosphate + H2O <=> octadecenoate + 2 H+ + Glycerol-3-phosphate  (cytosol)
   Genes: WP_088473411.1

17. Lysophospholipase L1 (2-acylglycerophosphotidate, n-C18:1) (periplasm) (rxn08802_c0), EC 3.1.1.5
   1-octadec-11-enoyl-sn-glycerol 3-phosphate + H2O <=> 2 H+ + Glycerol-3-phosphate + octadecenoate  (cytosol)
   Genes: WP_088473411.1

18. anteisopentadecanoyl-CDPdiacylglycerol:sn-glycerol-3-phosphate 3-phosphatidyltransferase (rxn10263_c0), EC 2.7.8.5
   Glycerol-3-phosphate + CDP-1,2-dianteisopentadecanoylglycerol <=> Dianteisopentadecanoylphosphatidylglycerophosphate + CMP  (cytosol)
   Genes: WP_088471308.1

19. glycerol-3-phosphate acyltransferase (C18:0) (rxn08551_c0), EC 2.3.1.15
   Octadecanoyl-ACP + H+ + Glycerol-3-phosphate => 1-octadecanoyl-sn-glycerol 3-phosphate + ACP  (cytosol)
   Genes: WP_088473413.1

20. stearyl-ACP:[acyl-carrier-protein] transferase (rxn05459_c0), EC 2.3.1.3
   Octodecanoyl-ACP + CoA + H+ <=> strcoa + ACP  (cytosol)
   Genes: WP_088471626.1 or WP_088472364.1

21. acyl-[acyl-carrier-protein] synthetase  (n-C16:1) (rxn08017_c0), EC 6.2.1.20
   ATP + ACP + hexadecenoate => Hexadecenoyl-ACP + PPi + AMP + 2 H+  (cytosol)
   Genes: WP_003039428.1 or WP_088472186.1

22. glycerol-3-phosphate acyltransferase (C16:1) (rxn08550_c0), EC 2.3.1.15
   2 H+ + Glycerol-3-phosphate + Hexadecenoyl-ACP => 1-hexadec-9-enoyl-sn-glycerol 3-phosphate + ACP  (cytosol)
   Genes: WP_088473413.1

23. laurate-[acyl-carrier-protein] ligase (rxn08020_c0), EC 6.2.1.20
   ATP + ddca + ACP => PPi + AMP + H+ + Dodecanoyl-ACP  (cytosol)
   Genes: WP_003039428.1 or WP_088472186.1

24. glycerol-3-phosphate acyltransferase (C12:0) (rxn08546_c0), EC 2.3.1.15
   Glycerol-3-phosphate + Dodecanoyl-ACP => ACP + 1-dodecanoyl-sn-glycerol 3-phosphate  (cytosol)
   Genes: WP_003039428.1 or WP_088472186.1 or WP_088473413.1

25. acyl-[acyl-carrier-protein] synthetase  (n-C14:1) (rxn08015_c0), EC 6.2.1.20
   ATP + ACP + tetradecenoate => PPi + AMP + 2 H+ + Tetradecenoyl-ACP  (cytosol)
   Genes: WP_003039428.1 or WP_088472186.1

26. glycerol-3-phosphate acyltransferase (C14:1) (rxn08548_c0), EC 2.3.1.15
   Tetradecenoyl-ACP + 2 H+ + Glycerol-3-phosphate => ACP + 1-tetradec-7-enoyl-sn-glycerol 3-phosphate  (cytosol)
   Genes: WP_088473413.1 or WP_003039428.1 or WP_088472186.1

27. biomass (bio1)
   0.0311453 Phosphatidylglycerol dioctadecanoyl + 0.0250106 core oligosaccharide lipid A + 0.0311453 Stearoylcardiolipin (B. subtilis) + 0.00280616 Cl- + 0.00280616 Calomide + 0.00280616 Tetrahydrofolate + 0.00280616 Ubiquinone-8 + 0.00280616 Heme + 0.00280616 Fe2+ + 0.0250106 Peptidoglycan polymer (n subunits) + 0.00280616 Menaquinone 8 + 0.00280616 Riboflavin + 0.00280616 NAD + 0.00280616 Siroheme + 40.1102 ATP + 0.219088 L-Glutamate + 0.0908319 UTP + 0.00280616 FMN + 0.00280616 Spermidine + 0.00280616 CoA + 0.0311453 phosphatidylethanolamine dioctadecanoyl + 0.00280616 Sulfate + 0.427934 L-Alanine + DNA replication + 0.00280616 Mn2+ + 0.00280616 Zn2+ + 0.211073 L-Threonine + 0.00280616 10-Formyltetrahydrofolate + 0.00280616 Pyridoxal phosphate + 0.00280616 BIOT + 0.00280616 ACP + 0.246697 L-Arginine + 0.00280616 S-Adenosyl-L-methionine + 0.0157642 TTP + Protein biosynthesis + 0.135407 GTP + 0.375389 L-Leucine + 0.00280616 GSH + 0.00280616 Co2+ + 0.00280616 Cu2+ + 0.200831 L-Aspartate + 0.184355 L-Proline + 0.0841036 CTP + 0.00280616 2-Demethylmenaquinone 8 + 0.241799 L-Isoleucine + 0.219088 L-Glutamine + 0.00280616 NADP + 0.00280616 5-Methyltetrahydrofolate + 0.00280616 Ca2+ + 0.50987 Glycine + 0.154519 L-Phenylalanine + RNA transcription + 0.00280616 Putrescine + 0.0162769 dCTP + 0.200831 L-Asparagine + 0.127801 L-Methionine + 0.00280616 UDP-N-acetylglucosamine + 0.0157642 dATP + 0.352233 L-Valine + 0.0250106 Bactoprenyl diphosphate + 0.120677 L-Tyrosine + 0.0472019 L-Tryptophan + 0.0162769 dGTP + 0.00280616 fe3 + 0.0761465 L-Cysteine + 0.00280616 TPP + 0.0792636 L-Histidine + 35.5403 H2O + 0.00280616 FAD + 0.179456 L-Serine + 0.00280616 K+ + 0.285438 L-Lysine + 0.00280616 Mg => Biomass + 0.00280616 apo-ACP + 40 ADP + 40 H+ + 0.4846 PPi + 39.9972 Phosphate + 0.00280616 Dimethylbenzimidazole + 0.0250106 Peptidoglycan polymer (n-1 subunits) + 0.00280616 Cobinamide  (cytosol)

28. Peptidoglycan subunit synthesis (rxn10199_c0)
   Peptidoglycan polymer (n-1 subunits) + Undecaprenyl-diphospho-N-acetylmuramoyl--N-acetylglucosamine-L-ala-D-glu-meso-2-6-diaminopimeloyl-D-ala-D-ala <=> Bactoprenyl diphosphate + Peptidoglycan polymer (n subunits)  (cytosol)
   Genes: WP_237246019.1 or WP_088472066.1 or WP_237246064.1 or WP_088471720.1

29. Lysophospholipase L1 (2-acylglycerophosphotidate, n-C14:1) (periplasm) (rxn08798_c0), EC 3.1.1.5
   1-tetradec-7-enoyl-sn-glycerol 3-phosphate + H2O => tetradecenoate + 2 H+ + Glycerol-3-phosphate  (cytosol)
   Genes: WP_088473411.1

30. Phosphatidylglycerol synthase (n-C16:0) (rxn09111_c0), EC 2.7.8.5
   CDP-1,2-dihexadecanoylglycerol + Glycerol-3-phosphate <=> Phosphatidylglycerophosphate dihexadecanoyl + CMP  (cytosol)
   Genes: WP_088471308.1

31. Phosphatidylglycerol synthase (n-C18:1) (rxn09114_c0), EC 2.7.8.5
   CDP-1,2-dioctadec-11-enoylglycerol + Glycerol-3-phosphate <=> Phosphatidylglycerophosphate dioctadec-11-enoyl + CMP  (cytosol)
   Genes: WP_088471308.1

32. Lysophospholipase L2 (2-acylglycerophosphotidate, n-C18:0) (rxn08822_c0), EC 3.1.1.5
   2-octadecanoyl-sn-glycerol 3-phosphate + H2O <=> ocdca + 2 H+ + Glycerol-3-phosphate  (cytosol)
   Genes: WP_088473411.1

33. isopentadecanoyl-glycerol-3-phosphate O-acyltransferase (rxn10208_c0), EC 2.3.1.15
   fa3coa + Glycerol-3-phosphate => 1-isopentadecanoyl-sn-glycerol 3-phosphate + CoA  (cytosol)
   Genes: WP_088473413.1

34. Lysophospholipase L1 (2-acylglycerophosphotidate, n-C18:0) (periplasm) (rxn08801_c0), EC 3.1.1.5
   H2O + 1-octadecanoyl-sn-glycerol 3-phosphate <=> H+ + Glycerol-3-phosphate + ocdca  (cytosol)
   Genes: WP_088473411.1

35. isohexadecanoyl-CDPdiacylglycerol:sn-glycerol-3-phosphate 3-phosphatidyltransferase (rxn10264_c0), EC 2.7.8.5
   Glycerol-3-phosphate + CDP-1,2-diisohexadecanoylglycerol <=> Diisohexadecanoylphosphatidylglycerophosphate + CMP  (cytosol)
   Genes: WP_088471308.1

36. Lysophospholipase L2 (2-acylglycerophosphotidate, n-C16:1) (rxn08821_c0), EC 3.1.1.5
   2-hexadec-9-enoyl-sn-glycerol 3-phosphate + H2O <=> 2 H+ + Glycerol-3-phosphate + hexadecenoate  (cytosol)
   Genes: WP_088473411.1

37. glycerol-3-phosphate dehydrogenase (menaquinone-8) (rxn08557_c0), EC 1.1.99.5
   Glycerol-3-phosphate + Menaquinone 8 => Glycerone-phosphate + Menaquinol 8  (cytosol)
   Genes: WP_088473418.1

38. Glycerone phosphate phosphohydrolase (alkaline optimum) (rxn00743_c0), EC 3.1.3.1, 3.1.3.2
   H2O + Glycerone-phosphate => Glycerone + Phosphate  (cytosol)
   Genes: WP_088472315.1

39. fumarate reductase (rxn08527_c0), EC 1.3.99.1
   Fumarate + Menaquinol 8 <=> Succinate + Menaquinone 8  (cytosol)
   Genes: WP_088472832.1 and WP_088472833.1

40. fumarate reductase (rxn08528_c0), EC 1.3.99.1
   Fumarate + 2-Demethylmenaquinol 8 <=> Succinate + 2-Demethylmenaquinone 8  (cytosol)
   Genes: WP_088472832.1 and WP_088472833.1

41. O-Succinyl-L-homoserine succinate-lyase (adding cysteine) (rxn01816_c0), EC 2.5.1.48
   Succinate + H+ + Cystathionine <=> L-Cysteine + O-Succinyl-L-homoserine  (cytosol)
   Genes: WP_088474549.1

42. Gly-Cys aminopeptidase (rxn12844_c0), EC 3.4.11.2
   Gly-Cys + H2O <=> Glycine + L-Cysteine  (cytosol)
   Genes: WP_088473238.1 or WP_237245833.1 or WP_237245812.1 or WP_237245812.1 or WP_088473034.1 or WP_088474151.1 or WP_088472914.1 or WP_088470879.1

43. aminopeptidase (rxn12637_c0), EC 3.4.13.18
   gly-asp-L + H2O <=> L-Aspartate + Glycine  (cytosol)
   Genes: WP_088473238.1 or WP_237245833.1 or WP_237245812.1 or WP_237245812.1 or WP_088473034.1 or WP_088474151.1 or WP_088472914.1 or WP_088470879.1

44. Gly-Phe aminopeptidase (rxn12846_c0), EC 3.4.11.2
   Gly-Phe + H2O <=> L-Phenylalanine + Glycine  (cytosol)
   Genes: WP_088473238.1 or WP_237245833.1 or WP_237245812.1 or WP_237245812.1 or WP_088473034.1 or WP_088474151.1 or WP_088472914.1 or WP_088470879.1

45. aminopeptidase (rxn12641_c0), EC 3.4.13.18
   L-alanylglycine + H2O <=> Glycine + L-Alanine  (cytosol)
   Genes: WP_088473238.1 or WP_237245833.1 or WP_237245812.1 or WP_237245812.1 or WP_088473034.1 or WP_088474151.1 or WP_088472914.1 or WP_088470879.1

46. Gly-Try aminopeptidase (rxn12847_c0), EC 3.4.11.2
   Gly-Tyr + H2O <=> L-Tyrosine + Glycine  (cytosol)
   Genes: WP_088473238.1 or WP_237245833.1 or WP_237245812.1 or WP_237245812.1 or WP_088473034.1 or WP_088474151.1 or WP_088472914.1 or WP_088470879.1

47. aminopeptidase (rxn12646_c0), EC 3.4.13.18
   Gly-Gln + H2O <=> Glycine + L-Glutamine  (cytosol)
   Genes: WP_088473238.1 or WP_237245833.1 or WP_237245812.1 or WP_237245812.1 or WP_088473034.1 or WP_088474151.1 or WP_088472914.1 or WP_088470879.1

48. methionyl aminopeptidase (rxn12634_c0)
   gly-glu-L + H2O <=> L-Glutamate + Glycine  (cytosol)
   Genes: WP_088473238.1 or WP_237245833.1 or WP_237245812.1 or WP_237245812.1 or WP_088473034.1 or WP_088474151.1 or WP_088472914.1 or WP_088470879.1

49. 10-Formyltetrahydrofolate:L-glutamate ligase (ADP-forming) (rxn01210_c0), EC 6.3.2.12, 6.3.2.17
   10-Formyltetrahydrofolate + ATP + L-Glutamate => 10-Formyl-THF-L-glutamate + ADP + Phosphate + H+  (cytosol)
   Genes: WP_088471133.1 and WP_088471133.1

50. methionyl aminopeptidase (rxn12640_c0)
   ala-L-glu-L + H2O <=> L-Glutamate + L-Alanine  (cytosol)
   Genes: WP_088473238.1 or WP_237245833.1 or WP_237245812.1 or WP_237245812.1 or WP_088473034.1 or WP_088474151.1 or WP_088472914.1 or WP_088470879.1

51. gamma-glutamyltranspeptidase family protein (rxn02792_c0), EC 2.3.2.2
   L-Glutamate + H+ + L-3-Cyanoalanine => gamma-Glutamyl-3-aminopropiononitrile + H2O + CO2  (cytosol)
   Genes: WP_088473007.1

52. methionyl aminopeptidase (rxn12644_c0)
   ala-L-Thr-L + H2O <=> L-Threonine + L-Alanine  (cytosol)
   Genes: WP_088473238.1 or WP_237245833.1 or WP_237245812.1 or WP_237245812.1 or WP_088473034.1 or WP_088474151.1 or WP_088472914.1 or WP_088470879.1

53. aminopeptidase (rxn12639_c0), EC 3.4.13.18
   Ala-Gln + H2O <=> L-Alanine + L-Glutamine  (cytosol)
   Genes: WP_088473238.1 or WP_237245833.1 or WP_237245812.1 or WP_237245812.1 or WP_088473034.1 or WP_088474151.1 or WP_088472914.1 or WP_088470879.1

54. aminopeptidase (rxn12633_c0), EC 3.4.13.18
   ala-L-asp-L + H2O <=> L-Alanine + L-Aspartate  (cytosol)
   Genes: WP_088473238.1 or WP_237245833.1 or WP_237245812.1 or WP_237245812.1 or WP_088473034.1 or WP_088474151.1 or WP_088472914.1 or WP_088470879.1

55. aminopeptidase (rxn12642_c0), EC 3.4.13.18
   Ala-His + H2O <=> L-Alanine + L-Histidine  (cytosol)
   Genes: WP_088473238.1 or WP_237245833.1 or WP_237245812.1 or WP_237245812.1 or WP_088473034.1 or WP_088474151.1 or WP_088472914.1 or WP_088470879.1

56. methionyl aminopeptidase (rxn12636_c0)
   met-L-ala-L + H2O + H+ <=> L-Alanine + L-Methionine  (cytosol)
   Genes: WP_088473238.1 or WP_237245833.1 or WP_237245812.1 or WP_237245812.1 or WP_088473034.1 or WP_088474151.1 or WP_088472914.1 or WP_088470879.1

57. L-methionine:thioredoxin-disulfide S-oxidoreductase [L-methionine (R)-S-oxide-forming] (rxn07439_c0), EC 1.8.4.14
   H2O + L-Methionine + trdox <=> L-Methionine (R)-S-oxide + trdrd  (cytosol)
   Genes: WP_088472785.1

58. O3-acetyl-L-serine:thiosulfate 2-amino-2-carboxyethyltransferase (reducing, L-cysteine-forming) (rxn05733_c0), EC 2.5.1.47, 2.5.1.49
   H2S2O3 + trdrd + O-Acetyl-L-serine => Sulfite + trdox + Acetate + H+ + L-Cysteine  (cytosol)
   Genes: WP_088471150.1

59. phosphoadenylyl-sulfate reductase (glutaredoxin) (rxn09069_c0), EC 1.8.4.8
   3-phosphoadenylylsulfate + glutaredoxin (reduced) <=> Adenosine 3-5-bisphosphate + H+ + Sulfite + glutaredoxin (oxidized)  (cytosol)
   Genes: WP_088473456.1 or WP_088472220.1

60. Adenosine 3',5'-bisphosphate 3'-phosphohydrolase (rxn00137_c0), EC 3.1.3.7
   Adenosine 3-5-bisphosphate + H2O => Phosphate + AMP  (cytosol)
   Genes: WP_088471153.1

61. ribonucleoside-diphosphate reductase (UDP) (glutaredoxin) (rxn09234_c0)
   glutaredoxin (reduced) + UDP <=> glutaredoxin (oxidized) + H2O + dUDP  (cytosol)
   Genes: WP_088473456.1 or WP_088472220.1

62. ribonucleoside-diphosphate reductase (GDP) (glutaredoxin) (rxn09232_c0)
   GDP + glutaredoxin (reduced) <=> H2O + dGDP + glutaredoxin (oxidized)  (cytosol)
   Genes: WP_088473456.1 or WP_088472220.1

63. peptide-methionine:thioredoxin-disulfide S-oxidoreductase (rxn07438_c0), EC 1.8.4.12
   Peptide-L-methionine + H2O + trdox <=> Peptide-L-methionine (R)-S-oxide + trdrd  (cytosol)
   Genes: WP_088472222.1 or WP_088473603.1 or WP_088473710.1 or WP_088472255.1

64. AMP,sulfite:thioredoxin-disulfide oxidoreductase(adenosine-5'-phosphosulfate-forming) (rxn05256_c0), EC 1.8.4.10
   APS + trdrd => AMP + H+ + Sulfite + trdox  (cytosol)
   Genes: WP_088473878.1

65. hydrogen peroxide reductase (thioredoxin) (rxn09296_c0), EC 1.11.1.-
   H2O2 + trdrd => 2 H2O + trdox  (cytosol)
   Genes: WP_088473406.1

66. aminopeptidase (rxn12635_c0), EC 3.4.13.18
   Gly-Met + H2O <=> Glycine + L-Methionine  (cytosol)
   Genes: WP_088473238.1 or WP_237245833.1 or WP_237245812.1 or WP_237245812.1 or WP_088473034.1 or WP_088474151.1 or WP_088472914.1 or WP_088470879.1

67. Gly-Leu aminopeptidase (rxn12845_c0), EC 3.4.11.2
   Gly-Leu + H2O <=> Glycine + L-Leucine  (cytosol)
   Genes: WP_088473238.1 or WP_237245833.1 or WP_237245812.1 or WP_237245812.1 or WP_088473034.1 or WP_088474151.1 or WP_088472914.1 or WP_088470879.1

68. methionyl aminopeptidase (rxn12645_c0)
   gly-asn-L + H2O <=> Glycine + L-Asparagine  (cytosol)
   Genes: WP_088473238.1 or WP_237245833.1 or WP_237245812.1 or WP_237245812.1 or WP_088473034.1 or WP_088474151.1 or WP_088472914.1 or WP_088470879.1

69. L-phenylalanine,tetrahydrobiopterin:oxygen oxidoreductase(4-hydroxylating) (rxn04989_c0), EC 1.14.16.1
   O2 + L-Phenylalanine + Tetrahydrobiopterin => 4a-Hydroxytetrahydrobiopterin + L-Tyrosine  (cytosol)
   Genes: WP_088472837.1

70. 4a-hydroxytetrahydrobiopterin hydro-lyase (rxn03236_c0), EC 4.2.1.96
   4a-Hydroxytetrahydrobiopterin <=> H2O + Dihydrobiopterin  (cytosol)
   Genes: WP_088471579.1

71. quinone reductase (rxn08976_c0), EC 1.6.5.2, 1.6.5.3
   2-Demethylmenaquinone 8 + NADH + H+ => 2-Demethylmenaquinol 8 + NAD  (cytosol)
   Genes: WP_088471249.1 or WP_088472357.1

72. S-adenosylmethione:2-demethylmenaquinone methyltransferase (rxn10094_c0)
   S-Adenosyl-L-methionine + 2-Demethylmenaquinone 8 => S-Adenosyl-homocysteine + H+ + Menaquinone 8  (cytosol)
   Genes: WP_088472001.1

73. NADH dehydrogenase (menaquinone-8 & 0 protons) (rxn08971_c0), EC 1.6.5.3
   Menaquinone 8 + NADH + H+ => Menaquinol 8 + NAD  (cytosol)
   Genes: WP_088471249.1 or WP_088472357.1

74. dihydroorotic acid (menaquinone-8) (rxn08336_c0), EC 1.3.3.1
   S-Dihydroorotate + Menaquinone 8 => Orotate + Menaquinol 8  (cytosol)
   Genes: WP_088473168.1

75. L-Lactate dehydrogenase (menaquinone) (rxn08793_c0), EC 1.1.2.3
   L-Lactate + Menaquinone 8 => Pyruvate + Menaquinol 8  (cytosol)
   Genes: WP_088473508.1

76. UTP:pyruvate 2-O-phosphotransferase (rxn00460_c0), EC 2.7.1.40
   UTP + Pyruvate => UDP + Phosphoenolpyruvate + H+  (cytosol)
   Genes: WP_088474126.1

77. CTP:pyruvate 2-O-phosphotransferase (rxn00411_c0), EC 2.7.1.40
   Pyruvate + CTP => Phosphoenolpyruvate + H+ + CDP  (cytosol)
   Genes: WP_088474126.1

78. 2-Acetolactate pyruvate-lyase (carboxylating) (rxn02185_c0), EC 2.2.1.6
   Pyruvate + 2-Hydroxyethyl-ThPP => TPP + ALCTT  (cytosol)

79. (S)-2-Aceto-2-hydroxybutanoate pyruvate-lyase (carboxylating) (rxn03194_c0), EC 2.2.1.6
   2-Oxobutyrate + 2-Hydroxyethyl-ThPP <=> TPP + 2-Aceto-2-hydroxybutanoate  (cytosol)
   Genes: WP_088474229.1 and (WP_088471395.1 or WP_164499278.1)

80. Phosphatidylglycerol synthase (n-C18:0) (rxn09113_c0), EC 2.7.8.5
   Glycerol-3-phosphate + CDP-1,2-dioctadecanoylglycerol <=> Phosphatidylglycerophosphate dioctadecanoyl + CMP  (cytosol)
   Genes: WP_088471308.1

81. phosphatidylglycerol phosphate phosphatase (n-C18:0) (rxn09106_c0), EC 3.1.3.27
   H2O + Phosphatidylglycerophosphate dioctadecanoyl => Phosphate + H+ + Phosphatidylglycerol dioctadecanoyl  (cytosol)

82. stearoyl-cardiolipin synthase (rxn10336_c0)
   2 Phosphatidylglycerol dioctadecanoyl => Glycerol + Stearoylcardiolipin (B. subtilis)  (cytosol)

83. Lysophospholipase L2 (2-acylglycerophosphotidate, n-C16:0) (rxn08820_c0), EC 3.1.1.5
   2-hexadecanoyl-sn-glycerol 3-phosphate + H2O <=> 2 H+ + Glycerol-3-phosphate + Palmitate  (cytosol)
   Genes: WP_088473411.1

84. glycerol-3-phosphate acyltransferase (C14:0) (rxn08547_c0), EC 2.3.1.15
   Glycerol-3-phosphate + Myristoyl-ACP => ACP + 1-tetradecanoyl-sn-glycerol 3-phosphate  (cytosol)
   Genes: WP_088473413.1

85. 1-tetradecanoyl-sn-glycerol 3-phosphate O-acyltransferase (n-C14:0) (rxn08084_c0), EC 2.3.1.51
   1-tetradecanoyl-sn-glycerol 3-phosphate + H+ + Myristoyl-ACP => 1,2-ditetradecanoyl-sn-glycerol 3-phosphate + ACP  (cytosol)
   Genes: WP_237245972.1 or WP_237245992.1

86. CDP-diacylglycerol synthetase (n-C14:0) (rxn08307_c0), EC 2.7.7.41
   CTP + 1,2-ditetradecanoyl-sn-glycerol 3-phosphate => PPi + H+ + CDP-1,2-ditetradecanoylglycerol  (cytosol)
   Genes: WP_088473256.1

87. Phosphatidylserine syntase (n-C14:0) (rxn09206_c0), EC 2.7.8.8
   CDP-1,2-ditetradecanoylglycerol + L-Serine => phosphatidylserine ditetradecanoyl + CMP + 2 H+  (cytosol)
   Genes: WP_088473374.1

88. Phosphatidylserine decarboxylase (n-C14:0) (rxn09198_c0), EC 4.1.1.65
   2 H+ + phosphatidylserine ditetradecanoyl => phosphatidylethanolamine ditetradecanoyl + CO2  (cytosol)
   Genes: WP_088473261.1

89. Phosphatidylglycerol synthase (n-C14:0) (rxn09109_c0), EC 2.7.8.5
   Glycerol-3-phosphate + CDP-1,2-ditetradecanoylglycerol <=> Phosphatidylglycerophosphate ditetradecanoyl + CMP  (cytosol)
   Genes: WP_088471308.1

90. Lysophospholipase L1 (2-acylglycerophosphotidate, n-C14:0) (periplasm) (rxn08797_c0), EC 3.1.1.5
   H2O + 1-tetradecanoyl-sn-glycerol 3-phosphate <=> H+ + Glycerol-3-phosphate + Myristic acid  (cytosol)
   Genes: WP_088473411.1

91. isotetradecanoyl-glycerol-3-phosphate O-acyltransferase (rxn10207_c0), EC 2.3.1.15
   fa1coa + Glycerol-3-phosphate => 1-isotetradecanoyl-sn-glycerol 3-phosphate + CoA  (cytosol)
   Genes: WP_088473413.1

92. myristoyl-glycerol-3-phosphate O-acyltransferase (rxn10203_c0), EC 2.3.1.15
   Glycerol-3-phosphate + Myristoyl-CoA => CoA + 1-tetradecanoyl-sn-glycerol 3-phosphate  (cytosol)
   Genes: WP_088473413.1

93. glycerol-3-phosphate acyltransferase (C18:1) (rxn08552_c0), EC 2.3.1.15
   2 H+ + Glycerol-3-phosphate + Octadecenoyl-ACP => ACP + 1-octadec-11-enoyl-sn-glycerol 3-phosphate  (cytosol)
   Genes: WP_088473413.1

94. 1-octadec-7-enoyl-sn-glycerol 3-phosphate O-acyltransferase (n-C18:1) (rxn08089_c0), EC 2.3.1.51
   Octadecenoyl-ACP + H+ + 1-octadec-11-enoyl-sn-glycerol 3-phosphate => 1,2-dioctadec-11-enoyl-sn-glycerol 3-phosphate + ACP  (cytosol)
   Genes: WP_237245972.1 or WP_237245992.1

95. CDP-diacylglycerol synthetase (n-C18:1) (rxn08312_c0), EC 2.7.7.41
   CTP + 1,2-dioctadec-11-enoyl-sn-glycerol 3-phosphate => PPi + H+ + CDP-1,2-dioctadec-11-enoylglycerol  (cytosol)
   Genes: WP_088473256.1

96. Phosphatidylserine syntase (n-C18:1) (rxn09211_c0), EC 2.7.8.8
   L-Serine + CDP-1,2-dioctadec-11-enoylglycerol => phosphatidylserine dioctadec-11-enoyl + CMP + 2 H+  (cytosol)
   Genes: WP_088473374.1

97. Phosphatidylserine decarboxylase (n-C18:1) (rxn09203_c0), EC 4.1.1.65
   2 H+ + phosphatidylserine dioctadec-11-enoyl => phosphatidylethanolamine dioctadec-11-enoyl + CO2  (cytosol)
   Genes: WP_088473261.1

98. Phosphatidylglycerol synthase (n-C14:1) (rxn09110_c0), EC 2.7.8.5
   Glycerol-3-phosphate + CDP-1,2-ditetradec-7-enoylglycerol <=> Phosphatidylglycerophosphate ditetradec-7-enoyl + CMP  (cytosol)
   Genes: WP_088471308.1

99. Lysophospholipase L2 (2-acylglycerophosphotidate, n-C14:0) (rxn08818_c0), EC 3.1.1.5
   2-tetradecanoyl-sn-glycerol 3-phosphate + H2O <=> 2 H+ + Glycerol-3-phosphate + Myristic acid  (cytosol)
   Genes: WP_088473411.1

100. Glycerophosphodiester phosphodiesterase (Glycerophosphoserine) (rxn08668_c0), EC 3.1.4.46
   Glycerophosphoserine + H2O <=> L-Serine + H+ + Glycerol-3-phosphate  (cytosol)
   Genes: WP_088472426.1

101. isohexadecanoyl-CDPdiacylglycerol-serine O-phosphatidyltransferase (rxn10231_c0), EC 2.7.8.8
   CDP-1,2-diisohexadecanoylglycerol + L-Serine => Diisohexadecanoylphosphatidylserine + CMP + 2 H+  (cytosol)
   Genes: WP_088473374.1

102. isohexadecanoyl-phosphatidylserine decarboxylase (rxn10237_c0), EC 4.1.1.65
   2 H+ + Diisohexadecanoylphosphatidylserine => Diisohexadecanoylphosphatidylethanolamine + CO2  (cytosol)
   Genes: WP_088473261.1

103. isotetradecanoyl-CDPdiacylglycerol-serine O-phosphatidyltransferase (rxn10228_c0), EC 2.7.8.8
   CDP-1,2-diisotetradecanoylglycerol + L-Serine => Diisotetradecanoylphosphatidylserine + CMP + 2 H+  (cytosol)
   Genes: WP_088473374.1

104. isotetradecanoyl-phosphatidylserine decarboxylase (rxn10234_c0), EC 4.1.1.65
   2 H+ + Diisotetradecanoylphosphatidylserine => Diisotetradecanoylphosphatidylethanolamine + CO2  (cytosol)
   Genes: WP_088473261.1

105. L-Serine hydro-lyase (adding homocysteine) (rxn00953_c0), EC 4.2.1.22
   Homocysteine + L-Serine <=> Cystathionine + H2O  (cytosol)
   Genes: WP_088471622.1

106. Cystathionine L-homocysteine-lyase (deaminating) (rxn00950_c0), EC 4.4.1.8
   H2O + Cystathionine => NH3 + Pyruvate + Homocysteine  (cytosol)
   Genes: WP_088473748.1

107. Phosphatidylserine syntase (n-C16:1) (rxn09209_c0), EC 2.7.8.8
   CDP-1,2-dihexadec-9-enoylglycerol + L-Serine => phosphatidylserine dihexadec-9-enoyl + CMP + 2 H+  (cytosol)
   Genes: WP_088473374.1

108. Phosphatidylserine decarboxylase (n-C16:1) (rxn09201_c0), EC 4.1.1.65
   2 H+ + phosphatidylserine dihexadec-9-enoyl => phosphatidylethanolamine dihexadec-9enoyl + CO2  (cytosol)
   Genes: WP_088473261.1

109. anteisopentadecanoyl-CDPdiacylglycerol-serine O-phosphatidyltransferase (rxn10230_c0), EC 2.7.8.8
   CDP-1,2-dianteisopentadecanoylglycerol + L-Serine => Dianteisopentadecanoylphosphatidylserine + CMP + 2 H+  (cytosol)
   Genes: WP_088473374.1

110. anteisopentadecanoyl-phosphatidylserine decarboxylase (rxn10236_c0), EC 4.1.1.65
   2 H+ + Dianteisopentadecanoylphosphatidylserine => Dianteisopentadecanoylphosphatidylethanolamine + CO2  (cytosol)
   Genes: WP_088473261.1

111. anteisoheptadecanoyl-CDPdiacylglycerol-serine O-phosphatidyltransferase (rxn10227_c0), EC 2.7.8.8
   CDP-1,2-dianteisoheptadecanoylglycerol + L-Serine => Dianteisoheptadecanoylphosphatidylserine + CMP + 2 H+  (cytosol)
   Genes: WP_088473374.1

112. anteisoheptadecanoyl-phosphatidylserine decarboxylase (rxn10233_c0), EC 4.1.1.65
   2 H+ + Dianteisoheptadecanoylphosphatidylserine => Dianteisoheptadecanoylphosphatidylethanolamine + CO2  (cytosol)
   Genes: WP_088473261.1

113. Phosphatidylserine syntase (n-C18:0) (rxn09210_c0), EC 2.7.8.8
   L-Serine + CDP-1,2-dioctadecanoylglycerol => CMP + 2 H+ + phosphatidylserine dioctadecanoyl  (cytosol)
   Genes: WP_088473374.1

114. Phosphatidylserine decarboxylase (n-C18:0) (rxn09202_c0), EC 4.1.1.65
   phosphatidylserine dioctadecanoyl + 2 H+ => phosphatidylethanolamine dioctadecanoyl + CO2  (cytosol)
   Genes: WP_088473261.1

115. Phosphatidylserine syntase (n-C12:0) (rxn09205_c0), EC 2.7.8.8
   L-Serine + CDP-1,2-didodecanoylglycerol => CMP + 2 H+ + phosphatidylserine didodecanoyl  (cytosol)
   Genes: WP_088473374.1

116. Phosphatidylserine decarboxylase (n-C12:0) (rxn09197_c0), EC 4.1.1.65
   phosphatidylserine didodecanoyl + 2 H+ => phosphatidylethanolamine didodecanoyl + CO2  (cytosol)
   Genes: WP_088473261.1

117. isopentadecanoyl-CDPdiacylglycerol-serine O-phosphatidyltransferase (rxn10229_c0), EC 2.7.8.8
   L-Serine + CDP-1,2-diisopentadecanoylglycerol => CMP + 2 H+ + Diisopentadecanoylphosphatidylserine  (cytosol)
   Genes: WP_088473374.1

118. isopentadecanoyl-phosphatidylserine decarboxylase (rxn10235_c0), EC 4.1.1.65
   Diisopentadecanoylphosphatidylserine + 2 H+ => Diisopentadecanoylphosphatidylethanolamine + CO2  (cytosol)
   Genes: WP_088473261.1

119. isoheptadecanoyl-CDPdiacylglycerol-serine O-phosphatidyltransferase (rxn10226_c0), EC 2.7.8.8
   CDP-1,2-diisoheptadecanoylglycerol + L-Serine => Diisoheptadecanoylphosphatidylserine + CMP + 2 H+  (cytosol)
   Genes: WP_088473374.1

120. isoheptadecanoyl-phosphatidylserine decarboxylase (rxn10232_c0), EC 4.1.1.65
   2 H+ + Diisoheptadecanoylphosphatidylserine => Diisoheptadecanoylphosphatidylethanolamine + CO2  (cytosol)
   Genes: WP_088473261.1

121. Phosphatidylserine syntase (n-C14:1) (rxn09207_c0), EC 2.7.8.8
   L-Serine + CDP-1,2-ditetradec-7-enoylglycerol => CMP + 2 H+ + phosphatidylserine ditetradec-7-enoyl  (cytosol)
   Genes: WP_088473374.1

122. Phosphatidylserine decarboxylase (n-C14:1) (rxn09199_c0), EC 4.1.1.65
   phosphatidylserine ditetradec-7-enoyl + 2 H+ => phosphatidylethanolamine ditetradec-7-enoyl + CO2  (cytosol)
   Genes: WP_088473261.1

123. Phosphatidylserine syntase (n-C16:0) (rxn09208_c0), EC 2.7.8.8
   L-Serine + CDP-1,2-dihexadecanoylglycerol => CMP + 2 H+ + phosphatidylserine dihexadecanoyl  (cytosol)
   Genes: WP_088473374.1

124. Phosphatidylserine decarboxylase (n-C16:0) (rxn09200_c0), EC 4.1.1.65
   phosphatidylserine dihexadecanoyl + 2 H+ => CO2 + phosphatidylethanolamine dihexadecanoyl  (cytosol)
   Genes: WP_088473261.1

125. apolipoprotein N-acyltransferase (phosphatidylethanolamine, periplasm) (rxn08119_c0)
   applipoprotein + phosphatidylethanolamine dihexadecanoyl <=> Lipoprotein + H+ + 2-Acyl-sn-glycero-3-phosphoethanolamine (n-C16:0)  (cytosol)
   Genes: WP_088472212.1

126. apolipoprotein N-acyltransferase (phosphatidylglycerol, periplasm) (rxn08120_c0)
   Phosphatidylglycerol dihexadecanoyl + applipoprotein <=> 2-Acyl-sn-glycero-3-phosphoglycerol hexadecanoyl + H+ + Lipoprotein  (cytosol)
   Genes: WP_088472212.1

127. Lysophospholipase L2 (2-acylglycerophosphoglycerol, n-C16:0) (rxn08848_c0), EC 3.1.1.5
   H2O + 2-Acyl-sn-glycero-3-phosphoglycerol hexadecanoyl <=> H+ + Palmitate + Glycerophosphoglycerol  (cytosol)
   Genes: WP_088473411.1

128. Lysophospholipase L1 (2-acylglycerophosphoglycerol, n-C16:0) (periplasm) (rxn08813_c0), EC 3.1.1.5
   1-Acyl-sn-glycero-3-phosphoglycerol hexadecanoyl + H2O <=> H+ + Palmitate + Glycerophosphoglycerol  (cytosol)
   Genes: WP_088473411.1

129. Lysophospholipase L1 (2-acylglycerophosphoethanolamine, n-C16:0) (periplasm) (rxn08806_c0), EC 3.1.1.5
   1-Acyl-sn-glycero-3-phosphoethanolamine hexadecanoyl + H2O <=> H+ + Palmitate + Glycerophosphoethanolamine  (cytosol)
   Genes: WP_088473411.1

130. Lysophospholipase L2 (2-acylglycerophosphoethanolamine, n-C18:1) (rxn08844_c0), EC 3.1.1.5
   2-Acyl-sn-glycero-3-phosphoethanolamine octadec-11-enoyl + H2O <=> H+ + Glycerophosphoethanolamine + octadecenoate  (cytosol)
   Genes: WP_088473411.1

131. Lysophospholipase L2 (2-acylglycerophosphoethanolamine, n-C18:0) (rxn08843_c0), EC 3.1.1.5
   2-Acyl-sn-glycero-3-phosphoethanolamine (n-C18:0) + H2O <=> H+ + Glycerophosphoethanolamine + ocdca  (cytosol)
   Genes: WP_088473411.1

132. Lysophospholipase L1 (2-acylglycerophosphoethanolamine, n-C14:0) (periplasm) (rxn08804_c0), EC 3.1.1.5
   1-Acyl-sn-glycero-3-phosphoethanolamine tetradecanoyl + H2O <=> H+ + Glycerophosphoethanolamine + Myristic acid  (cytosol)
   Genes: WP_088473411.1

133. Lysophospholipase L1 (2-acylglycerophosphoethanolamine, n-C12:0) (periplasm) (rxn08803_c0), EC 3.1.1.5
   1-Acyl-sn-glycero-3-phosphoethanolamine dodecanoyl + H2O <=> H+ + Glycerophosphoethanolamine + ddca  (cytosol)
   Genes: WP_088473411.1

134. Lysophospholipase L1 (2-acylglycerophosphoethanolamine, n-C14:1) (periplasm) (rxn08805_c0), EC 3.1.1.5
   1-Acyl-sn-glycero-3-phosphoethanolamine tetradec-7-enoyl + H2O <=> H+ + Glycerophosphoethanolamine + tetradecenoate  (cytosol)
   Genes: WP_088473411.1

135. Lysophospholipase L2 (2-acylglycerophosphoethanolamine, n-C16:1) (rxn08842_c0), EC 3.1.1.5
   2-Acyl-sn-glycero-3-phosphoethanolamine hexadec-9-enoyl + H2O <=> H+ + Glycerophosphoethanolamine + hexadecenoate  (cytosol)
   Genes: WP_088473411.1

136. Lysophospholipase L1 (2-acylglycerophosphoglycerol, n-C16:1) (periplasm) (rxn08814_c0), EC 3.1.1.5
   1-Acyl-sn-glycero-3-phosphoglycerol hexadec-9-enoyl + H2O <=> H+ + Glycerophosphoglycerol + hexadecenoate  (cytosol)
   Genes: WP_088473411.1

137. Glycerophosphodiester phosphodiesterase (Glycerophosphoglycerol) (rxn08669_c0), EC 3.1.4.46
   Glycerophosphoglycerol + H2O => Glycerol + H+ + Glycerol-3-phosphate  (cytosol)
   Genes: WP_088472426.1

138. anteisoheptadecanoyl-glycerol-3-phosphate O-acyltransferase (rxn10206_c0), EC 2.3.1.15
   Glycerol-3-phosphate + fa12coa => 1-anteisoheptadecanoyl-sn-glycerol 3-phosphate + CoA  (cytosol)
   Genes: WP_088473413.1

139. glycerol-3-phosphate: acyl-coa acyltransferase (16:0) (rxn10202_c0), EC 2.3.1.15
   H+ + Glycerol-3-phosphate + Palmitoyl-CoA => CoA + 1-hexadecanoyl-sn-glycerol 3-phosphate  (cytosol)
   Genes: WP_088473413.1

140. anteisoheptadecanoyl-CDPdiacylglycerol:sn-glycerol-3-phosphate 3-phosphatidyltransferase (rxn10260_c0), EC 2.7.8.5
   Glycerol-3-phosphate + CDP-1,2-dianteisoheptadecanoylglycerol <=> Dianteisoheptadecanoylphosphatidylglycerophosphate + CMP  (cytosol)
   Genes: WP_088471308.1

141. isoheptadecanoyl-CDPdiacylglycerol:sn-glycerol-3-phosphate 3-phosphatidyltransferase (rxn10259_c0), EC 2.7.8.5
   Glycerol-3-phosphate + CDP-1,2-diisoheptadecanoylglycerol <=> Diisoheptadecanoylphosphatidylglycerophosphate + CMP  (cytosol)
   Genes: WP_088471308.1

142. glycerol-3-phosphate acyltransferase (C16:0) (rxn08549_c0), EC 2.3.1.15
   Palmitoyl-ACP + 2 H+ + Glycerol-3-phosphate => ACP + 1-hexadecanoyl-sn-glycerol 3-phosphate  (cytosol)
   Genes: WP_088473413.1 or WP_003039428.1 or WP_088472186.1

143. Lysophospholipase L1 (2-acylglycerophosphotidate, n-C16:1) (periplasm) (rxn08800_c0), EC 3.1.1.5
   H2O + 1-hexadec-9-enoyl-sn-glycerol 3-phosphate <=> 2 H+ + Glycerol-3-phosphate + hexadecenoate  (cytosol)
   Genes: WP_088473411.1

144. isotetradecanoyl-CDPdiacylglycerol:sn-glycerol-3-phosphate 3-phosphatidyltransferase (rxn10261_c0), EC 2.7.8.5
   Glycerol-3-phosphate + CDP-1,2-diisotetradecanoylglycerol <=> Diisotetradecanoylphosphatidylglycerophosphate + CMP  (cytosol)
   Genes: WP_088471308.1

145. Phosphatidylglycerol synthase (n-C12:0) (rxn09108_c0), EC 2.7.8.5
   Glycerol-3-phosphate + CDP-1,2-didodecanoylglycerol <=> Phosphatidylglycerophosphate didodecanoyl + CMP  (cytosol)
   Genes: WP_088471308.1

146. Phosphatidylglycerol synthase (n-C16:1) (rxn09112_c0), EC 2.7.8.5
   Glycerol-3-phosphate + CDP-1,2-dihexadec-9-enoylglycerol <=> Phosphatidylglycerophosphate dihexadec-9-enoyl + CMP  (cytosol)
   Genes: WP_088471308.1

147. fatty-acid--CoA ligase (hexadecenoate), peroxisomal (rxn09450_c0)
   ATP + CoA + hexadecenoate => Hexadecenoyl-CoA + PPi + AMP  (cytosol)
   Genes: WP_201791866.1 or WP_088472899.1 or WP_088472700.1 or WP_088472204.1 or WP_088473008.1 or WP_088474197.1 or WP_088471594.1 or WP_088474098.1 or WP_088472731.1 or WP_088471707.1 or WP_088470988.1 or WP_088473895.1 or WP_088473216.1 or WP_158213661.1 or WP_088472381.1 or WP_088473339.1

148. Lysophospholipase L2 (2-acylglycerophosphoglycerol, n-C16:1) (rxn08849_c0), EC 3.1.1.5
   2-Acyl-sn-glycero-3-phosphoglycerol hexadec-9-enoyl + H2O <=> H+ + Glycerophosphoglycerol + hexadecenoate  (cytosol)
   Genes: WP_088473411.1

149. Lysophospholipase L2 (2-acylglycerophosphoglycerol, n-C12:0) (rxn08845_c0), EC 3.1.1.5
   2-Acyl-sn-glycero-3-phosphoglycerol dodecanoyl + H2O <=> H+ + ddca + Glycerophosphoglycerol  (cytosol)
   Genes: WP_088473411.1

150. Lysophospholipase L1 (2-acylglycerophosphoglycerol, n-C12:0) (periplasm) (rxn08810_c0), EC 3.1.1.5
   1-Acyl-sn-glycero-3-phosphoglycerol dodecanoyl + H2O <=> H+ + ddca + Glycerophosphoglycerol  (cytosol)
   Genes: WP_088473411.1

151. Lysophospholipase L1 (2-acylglycerophosphoglycerol, n-C18:0) (periplasm) (rxn08815_c0), EC 3.1.1.5
   1-Acyl-sn-glycero-3-phosphoglycerol octadecanoyl + H2O <=> H+ + ocdca + Glycerophosphoglycerol  (cytosol)
   Genes: WP_088473411.1

152. Lysophospholipase L2 (2-acylglycerophosphoglycerol, n-C18:0) (rxn08850_c0), EC 3.1.1.5
   2-Acyl-sn-glycero-3-phosphoglycerol octadecanoyl + H2O <=> H+ + ocdca + Glycerophosphoglycerol  (cytosol)
   Genes: WP_088473411.1

153. Lysophospholipase L1 (2-acylglycerophosphoglycerol, n-C14:1) (periplasm) (rxn08812_c0), EC 3.1.1.5
   1-Acyl-sn-glycero-3-phosphoglycerol tetradec-7-enoyl + H2O <=> H+ + Glycerophosphoglycerol + tetradecenoate  (cytosol)
   Genes: WP_088473411.1

154. Lysophospholipase L2 (2-acylglycerophosphoglycerol, n-C14:0) (rxn08846_c0), EC 3.1.1.5
   2-Acyl-sn-glycero-3-phosphoglycerol tetradecanoyl + H2O <=> H+ + Glycerophosphoglycerol + Myristic acid  (cytosol)
   Genes: WP_088473411.1

155. Lysophospholipase L2 (2-acylglycerophosphoglycerol, n-C18:1) (rxn08851_c0), EC 3.1.1.5
   2-Acyl-sn-glycero-3-phosphoglycerol octadec-11-enoyl + H2O <=> H+ + Glycerophosphoglycerol + octadecenoate  (cytosol)
   Genes: WP_088473411.1